One subsystem of Model Exported from COBRA Toolbox (hongzhonglu/yeast_GEM_multi_omics_analysis), a genome-scale metabolic model of Saccharomyces cerevisiae S288C: 13 reactions and 19 genes.

- D-glucose 6-phosphate <-> D-glucose 1-phosphate in the cytoplasm. phosphoglucomutase, encoded by PGM2 or PGM1.
- alpha-D-ribose 1-phosphate(2-) <-> ribose-5-phosphate in the cytoplasm. phosphopentomutase, encoded by PGM1 or PGM2 or PRM15.
- ATP + ribose-5-phosphate -> AMP + H+ + PRPP in the cytoplasm. phosphoribosylpyrophosphate synthetase, encoded by (PRS1 and PRS2) or (PRS1 and PRS3) or (PRS1 and PRS4) or (PRS2 and PRS5) or (PRS4 and PRS5).
- D-ribulose 5-phosphate <-> ribose-5-phosphate in the cytoplasm. ribose-5-phosphate isomerase, encoded by RKI1.
- D-xylulose 5-phosphate + ribose-5-phosphate <-> glyceraldehyde 3-phosphate + sedoheptulose 7-phosphate in the cytoplasm. transketolase 1, encoded by TKL2 or TKL1.
- glyceraldehyde 3-phosphate + sedoheptulose 7-phosphate <-> D-erythrose 4-phosphate + D-fructose 6-phosphate in the cytoplasm. transaldolase, encoded by NQM1 or TAL1.
- D-erythrose 4-phosphate + D-xylulose 5-phosphate <-> D-fructose 6-phosphate + glyceraldehyde 3-phosphate in the cytoplasm. transketolase 2, encoded by TKL2 or TKL1.
- H+ + NADPH + 5-dehydro-D-gluconate -> NADP(+) + D-gluconate in the cytoplasm. D-Gluconate:NADP+ 5-oxidoreductase, no gene assigned.
- D-glucose 6-phosphate + NADP(+) -> 6-O-phosphono-D-glucono-1,5-lactone + H+ + NADPH in the cytoplasm. glucose 6-phosphate dehydrogenase, encoded by ZWF1.
- 6-O-phosphono-D-glucono-1,5-lactone + H2O -> 6-phospho-D-gluconate + H+ in the cytoplasm. 6-phosphogluconolactonase, encoded by SOL4 or SOL3.
- 6-phospho-D-gluconate + NADP(+) -> CO2 + D-ribulose 5-phosphate + NADPH in the cytoplasm. phosphogluconate dehydrogenase, encoded by GND2 or GND1.
- D-ribulose 5-phosphate <-> D-xylulose 5-phosphate in the cytoplasm. ribulose 5-phosphate 3-epimerase, encoded by RPE1.
- 6-phospho-D-gluconate + H2O -> phosphate + D-gluconate in the cytoplasm. 6-phosphogluconate phosphatase, no gene assigned. metabolites observed in metabolomics data (PR #156) | model.S(610,3928) curated (PR #222)

Genes: SOL4, SOL3, ZWF1, PGM2, PGM1, GND2, GND1, PRM15, PRS1, PRS2, PRS3, PRS4, PRS5, RKI1, RPE1, NQM1, TAL1, TKL2, TKL1

Subsystem: Pentose phosphate pathway